Glucosinolate biosynthesis in Clostridium cellulovorans (strain ATCC 35296 / DSM 3052 / OCM 3 / 743B)
Subsystem of Path2Models BMID000000141134, a genome-scale metabolic model of Clostridium cellulovorans (strain ATCC 35296 / DSM 3052 / OCM 3 / 743B). It holds 3 reactions and 3 genes.
The model assigns no subsystems; reactions are grouped by the KEGG pathway of their KEGG reaction, so a group may be only a fragment of its pathway. Arrows are two-way because the pipeline did not curate directions.

1. L-Valine:2-oxoglutarate aminotransferase (MNXR32586_i), EC 2.6.1.42, 2.6.1.6
   3-methyl-2-oxobutanoate + L-glutamate <-> L-valine zwitterion + 2-oxoglutarate  (intracellular)
   Genes: Clocel_1326 or Clocel_1687 or MetaCyc_GIXD_1364_MONOMER

2. L-Isoleucine:2-oxoglutarate aminotransferase (MNXR31743_i), EC 2.6.1.42, 2.6.1.67
   2-oxoglutarate + L-isoleucine zwitterion <-> (S)-3-methyl-2-oxovalerate + L-glutamate  (intracellular)
   Genes: Clocel_1326 or Clocel_1687 or MetaCyc_GIXD_1364_MONOMER

3. L-Leucine:2-oxoglutarate aminotransferase (MNXR31792_i), EC 2.6.1.42, 2.6.1.6, 2.6.1.67
   4-methyl-2-oxopentanoate + L-glutamate <-> L-leucine zwitterion + 2-oxoglutarate  (intracellular)
   Genes: Clocel_1326 or Clocel_1687 or MetaCyc_GIXD_1364_MONOMER

Genes: Clocel_1326, Clocel_1687, MetaCyc_GIXD_1364_MONOMER